Oxydoreduction balance in an organism or community that the file does not name
Subsystem of iJL208 with inactive CHTNDAe (jclachance/iJL208), a genome-scale metabolic model of an organism or community that the file does not name. It holds 3 reactions and 2 genes.

1. L methionine S oxide reductase trdrd (METSR_R1)
   L Methionine S oxide + Reduced thioredoxin → H2O + L-Methionine + Oxidized thioredoxin  (cytosol)
   Genes: Mfl050

2. L methionine S oxide reductase H2O2 (METSR_R2)
   Hydrogen peroxide + L-Methionine → H2O + L Methionine S oxide  (cytosol)
   Genes: Mfl050

3. thioredoxin reductase (NADPH) (TRDR), EC 1.6.4.5, 1.8.1.9
   H+ + NADPH + Oxidized thioredoxin → NADP+ + Reduced thioredoxin  (cytosol)
   Genes: Mfl064

Genes: Mfl050, Mfl064